Bacteroides fragilis YCH46 (ModelSEED/ProjectNotebooks): Transport
Organism: Bacteroides fragilis YCH46
68 reactions and 63 genes.
The model file names no subsystems; reactions are grouped by the subsystem or pathway that their identifiers have in BiGG, VMH, KEGG or MetaCyc, so a group may be only a fragment of its pathway.

1. Putrescine-ABC transport (rxn05163), EC 3.6.3.31
   H2O [cytosol] + ATP [cytosol] + Putrescine [extracellular space] -> ADP [cytosol] + H+ [cytosol] + Putrescine [cytosol] + Phosphate [cytosol]
   Genes: peg_3113 and peg_3114 and peg_3115 and peg_3112

2. Fe(III)dicitrate-ABC transport (rxn05189), EC 3.6.3.34, 7.2.2.r
   Fe(III)dicitrate [extracellular space] + H2O [cytosol] + ATP [cytosol] -> Fe(III)dicitrate [cytosol] + ADP [cytosol] + H+ [cytosol] + Phosphate [cytosol]
   Genes: peg_1309 or peg_3307

3. Vitamin ABC transport (rxn05187)
   H2O [cytosol] + ATP [cytosol] + Vitamin B12 [extracellular space] -> ADP [cytosol] + Vitamin B12 [cytosol] + H+ [cytosol] + Phosphate [cytosol]
   Genes: peg_1849

4. Crotono-betaine ABC transport (rxn05192)
   H2O [cytosol] + ATP [cytosol] + crotonobetaine [extracellular space] -> ADP [cytosol] + H+ [cytosol] + crotonobetaine [cytosol] + Phosphate [cytosol]
   Genes: peg_1186 and peg_1751 and peg_1750

5. Butyro-betaine ABC transport (rxn05193)
   H2O [cytosol] + Butyro-betaine [extracellular space] + ATP [cytosol] -> ADP [cytosol] + H+ [cytosol] + Butyro-betaine [cytosol] + Phosphate [cytosol]
   Genes: peg_1186 and peg_1751 and peg_1750

6. Spermidine-ABC transport (rxn05175), EC 3.6.3.31
   H2O [cytosol] + ATP [cytosol] + Spermidine [extracellular space] -> ADP [cytosol] + H+ [cytosol] + Spermidine [cytosol] + Phosphate [cytosol]
   Genes: peg_3113 and peg_3114 and peg_3115 and peg_3112

7. Betaine-ABC transport (rxn05181), EC 3.A.1.12.-
   H2O [cytosol] + BET [extracellular space] + ATP [cytosol] -> BET [cytosol] + ADP [cytosol] + H+ [cytosol] + Phosphate [cytosol]
   Genes: peg_1186 and peg_1751 and peg_1750

8. D-Methionine-ABC transport (rxn05183), EC 7.4.2.j
   H2O [cytosol] + ATP [cytosol] + D-Methionine [extracellular space] -> D-Methionine [cytosol] + ADP [cytosol] + H+ [cytosol] + Phosphate [cytosol]
   Genes: peg_4149

9. potassium transport out via proton antiport (rxn05596), EC 2.A.37.-.-
   K+ [cytosol] + H+ [extracellular space] <-> K+ [extracellular space] + H+ [cytosol]
   Genes: peg_792 or peg_1542 or peg_1541 or peg_714 or peg_3447

10. Orthophosphate-ABC transport (rxn05145), EC 3.6.3.27, 3.A.1.7.-, 7.3.2.1
   H2O [cytosol] + ATP [cytosol] + Phosphate [extracellular space] <-> ADP [cytosol] + H+ [cytosol] + 2 Phosphate [cytosol]
   Genes: peg_3145 and peg_3171 and peg_3170

11. cytochrome oxidase bo3 (ubiquinol-8: 2.5 protons) (rxn10113)
   2.5 H+ [cytosol] + 0.5 O2 [cytosol] + Ubiquinol-8 [cytosol] -> H2O [cytosol] + Ubiquinone-8 [cytosol] + 2.5 H+ [extracellular space]
   Genes: peg_1255 or peg_1254 or peg_4539

12. hydrogenase (ubiquinone-8: 2 protons) (rxn10118), EC 1.18.99.1
   H2 [cytosol] + 2 H+ [cytosol] + Ubiquinone-8 [cytosol] -> Ubiquinol-8 [cytosol] + 2 H+ [extracellular space]
   Genes: peg_1254

13. Lead (Pb+2) ABC transporter (rxn10344)
   H2O [cytosol] + ATP [cytosol] + Pb [cytosol] -> ADP [cytosol] + H+ [cytosol] + Pb [extracellular space] + Phosphate [cytosol]
   Genes: peg_1592

14. Mercury (Hg+2) ABC transporter (rxn10343)
   H2O [cytosol] + ATP [cytosol] + Hg2+ [cytosol] -> ADP [cytosol] + H+ [cytosol] + Hg2+ [extracellular space] + Phosphate [cytosol]
   Genes: peg_1592

15. NADH dehydrogenase (ubiquinone-8 & 3.5 protons) (rxn10122), EC 1.6.5.3
   NADH [cytosol] + 4.5 H+ [cytosol] + Ubiquinone-8 [cytosol] <-> Ubiquinol-8 [cytosol] + NAD [cytosol] + 3.5 H+ [extracellular space]
   Genes: peg_709 and peg_705 and peg_706 and peg_707 and peg_708 and peg_791 and peg_712 and peg_710 and peg_623 and peg_711

16. Nitrate reductase (Ubiquinol-8) (rxn10120), EC 1.7.99.4
   2 H+ [cytosol] + Nitrate [cytosol] + Ubiquinol-8 [cytosol] <-> H2O [cytosol] + Nitrite [cytosol] + Ubiquinone-8 [cytosol] + 2 H+ [extracellular space]
   Genes: peg_3595

17. Uridine ion-coupled transport (rxn05199)
   Uridine [extracellular space] + H+ [extracellular space] <-> Uridine [cytosol] + H+ [cytosol]
   Genes: peg_1099

18. Fe3+-ABC transport (rxn05195), EC 3.6.3.30, 7.2.2.e
   H2O [cytosol] + ATP [cytosol] + fe3 [extracellular space] -> fe3 [cytosol] + ADP [cytosol] + H+ [cytosol] + Phosphate [cytosol]
   Genes: UNIVERSAL

19. Uracil ion-coupled transport (rxn05197), EC 2.A.40.-.-
   Uracil [extracellular space] + H+ [extracellular space] <-> Uracil [cytosol] + H+ [cytosol]
   Genes: peg_1748

20. Cytidine ion-coupled transport (rxn05198)
   Cytidine [extracellular space] + H+ [extracellular space] <-> H+ [cytosol] + Cytidine [cytosol]
   Genes: peg_1099

21. magnesium transport via ABC system (rxn10571), EC 3.6.3.2, 7.2.2.m
   H2O [cytosol] + ATP [cytosol] + Mg [extracellular space] -> ADP [cytosol] + H+ [cytosol] + Mg [cytosol] + Phosphate [cytosol]
   Genes: UNIVERSAL

22. L-lactate reversible transport via proton symport (rxn05602)
   L-Lactate [extracellular space] + H+ [extracellular space] <-> H+ [cytosol] + L-Lactate [cytosol]
   Genes: peg_1567

23. L-methionine R-oxide transport via ABC system (rxn05614)
   H2O [cytosol] + ATP [cytosol] + L-methionine R-oxide [extracellular space] -> ADP [cytosol] + H+ [cytosol] + L-methionine R-oxide [cytosol] + Phosphate [cytosol]
   Genes: peg_4149

24. magnesium transport in/out via permease (no H+) (rxn05616), EC 1.A.35.-.-
   Mg [extracellular space] -> Mg [cytosol]
   Genes: peg_608 or peg_1647

25. L-methionine S-oxide transport via ABC system (rxn05613)
   L-Methionine S-oxide [extracellular space] + H2O [cytosol] + ATP [cytosol] -> ADP [cytosol] + H+ [cytosol] + L-Methionine S-oxide [cytosol] + Phosphate [cytosol]
   Genes: peg_4149

26. manganese transport in via proton symport (rxn05618), EC 2.A.55.-.-
   Mn2+ [extracellular space] + H+ [extracellular space] -> H+ [cytosol] + Mn2+ [cytosol]
   Genes: peg_2927

27. Cob(1)alamin transport via ABC system (rxn10147), EC 3.6.3.33
   H2O [cytosol] + ATP [cytosol] + Cbl [extracellular space] -> ADP [cytosol] + H+ [cytosol] + Cbl [cytosol] + Phosphate [cytosol]
   Genes: peg_1849 and peg_2878

28. Potassium ABC transporter (rxn10168), EC 3.6.3.10, 3.6.3.12, 7.2.2.d
   K+ [extracellular space] + H2O [cytosol] + ATP [cytosol] -> K+ [cytosol] + ADP [cytosol] + H+ [cytosol] + Phosphate [cytosol]
   Genes: peg_668 and peg_666 and peg_667

29. Octadecanoate transport via proton symport (rxn10161)
   ocdca [extracellular space] + H+ [extracellular space] <-> H+ [cytosol] + ocdca [cytosol]
   Genes: GAP

30. Thymidine ion-coupled transport (rxn05200)
   Thymidine [extracellular space] + H+ [extracellular space] <-> H+ [cytosol] + Thymidine [cytosol]
   Genes: peg_1099

31. Proton sodium antiport (rxn05209)
   H+ [cytosol] + Na+ [extracellular space] <-> Na+ [cytosol] + H+ [extracellular space]
   Genes: peg_746

32. Guanosine ion-coupled transport (rxn05204)
   Guanosine [extracellular space] + H+ [extracellular space] <-> H+ [cytosol] + Guanosine [cytosol]
   Genes: peg_1099

33. Deoxycytidine ion-coupled transport (rxn05205)
   Deoxycytidine [extracellular space] + H+ [extracellular space] <-> Deoxycytidine [cytosol] + H+ [cytosol]
   Genes: peg_1099

34. galacturonate transport in via proton symport (rxn05673), EC 2.A.1.14.-
   D-Galacturonate [extracellular space] + H+ [extracellular space] <-> H+ [cytosol] + D-Galacturonate [cytosol]
   Genes: peg_89

35. D-xylose transport in via proton symport (rxn05671)
   Xylose [extracellular space] + H+ [extracellular space] <-> H+ [cytosol] + Xylose [cytosol]
   Genes: peg_1981 or peg_4517

36. Na+:proline symport (rxn05221)
   L-Proline [extracellular space] + Na+ [extracellular space] <-> L-Proline [cytosol] + Na+ [cytosol]
   Genes: peg_2722

37. CO2 transport via diffusion (rxn05467)
   CO2 [extracellular space] <-> CO2 [cytosol]
   Genes: none (spontaneous)

38. O2 transport via diffusion (rxn05468)
   O2 [extracellular space] <-> O2 [cytosol]
   Genes: none (spontaneous)

39. L-Methionine ABC transport (rxn05219), EC 3.6.3.22
   H2O [cytosol] + ATP [cytosol] + L-Methionine [extracellular space] -> ADP [cytosol] + H+ [cytosol] + Phosphate [cytosol] + L-Methionine [cytosol]
   Genes: peg_4149

40. cytochrome oxidase bd (menaquinol-8: 2 protons) (rxn10806)
   2 H+ [cytosol] + 0.5 O2 [cytosol] + Menaquinol 8 [cytosol] -> H2O [cytosol] + Menaquinone 8 [cytosol] + 2 H+ [extracellular space]
   Genes: peg_1255 or peg_1254 or peg_4539

41. Urea transport via facilitate diffusion (rxn05667)
   Urea [extracellular space] <-> Urea [cytosol]
   Genes: peg_1238

42. sulfate transport in via proton symport (rxn05651), EC 2.A.53.-.-
   Sulfate [extracellular space] + H+ [extracellular space] <-> H+ [cytosol] + Sulfate [cytosol]
   Genes: peg_1907 or peg_948

43. Thiamine transport in via proton symport (rxn09657)
   Thiamin [extracellular space] + H+ [extracellular space] -> Thiamin [cytosol] + H+ [cytosol]
   Genes: GAP

44. cobalt transport in/out via permease (no H+) (rxn10474)
   Co2+ [extracellular space] -> Co2+ [cytosol]
   Genes: peg_1647

45. chlorideion transport out via diffusion (rxn10473)
   Cl- [extracellular space] <-> Cl- [cytosol]
   Genes: UNIVERSAL

46. deoxyguanosine transport in via proton symport (rxn09688)
   Deoxyguanosine [extracellular space] + H+ [extracellular space] <-> H+ [cytosol] + Deoxyguanosine [cytosol]
   Genes: peg_1099

47. deoxyinosine transport in via proton symport (rxn09687)
   Deoxyinosine [extracellular space] + H+ [extracellular space] <-> Deoxyinosine [cytosol] + H+ [cytosol]
   Genes: peg_1099

48. deoxyuridine transport in via proton symport (rxn09685)
   Deoxyuridine [extracellular space] + H+ [extracellular space] <-> H+ [cytosol] + Deoxyuridine [cytosol]
   Genes: peg_1099

49. calcium transport via ABC system (rxn10447), EC 3.6.3.-
   Ca2+ [extracellular space] + H2O [cytosol] + ATP [cytosol] -> ADP [cytosol] + H+ [cytosol] + Ca2+ [cytosol] + Phosphate [cytosol]
   Genes: GAP

50. arsenobetaine transport in via ABC system (rxn05504)
   H2O [cytosol] + ARSENOBETAINE [extracellular space] + ATP [cytosol] -> ADP [cytosol] + H+ [cytosol] + Phosphate [cytosol] + ARSENOBETAINE [cytosol]
   Genes: peg_1186 and peg_1751 and peg_1750

51. L-arabinose transport via proton symport (rxn05500)
   L-Arabinose [extracellular space] + H+ [extracellular space] <-> H+ [cytosol] + L-Arabinose [cytosol]
   Genes: peg_4517

52. D-galactose transport in via proton symport (rxn05566)
   Galactose [extracellular space] + H+ [extracellular space] <-> H+ [cytosol] + Galactose [cytosol]
   Genes: peg_4517

53. DADNt2 (rxn05317)
   Deoxyadenosine [extracellular space] + H+ [extracellular space] <-> Deoxyadenosine [cytosol] + H+ [cytosol]
   Genes: peg_1099

54. ADNt2r (rxn05318)
   Adenosine [extracellular space] + H+ [extracellular space] <-> H+ [cytosol] + Adenosine [cytosol]
   Genes: peg_1099

55. H2Ot5 (rxn05319)
   H2O [cytosol] -> H2O [extracellular space]
   Genes: none (spontaneous)

56. PIt8 (rxn05313), EC 2.A.58.-.-
   Phosphate [extracellular space] + 3 Na+ [extracellular space] <-> 3 Na+ [cytosol] + Phosphate [cytosol]
   Genes: peg_4340

57. iron (II) transport via ABC system (rxn05555)
   Fe2+ [extracellular space] + H2O [cytosol] + ATP [cytosol] -> ADP [cytosol] + H+ [cytosol] + Phosphate [cytosol] + Fe2+ [cytosol]
   Genes: peg_2393

58. INSt2r (rxn05316)
   Inosine [extracellular space] + H+ [extracellular space] <-> H+ [cytosol] + Inosine [cytosol]
   Genes: peg_1099

59. glucuronate transport in via proton symport (rxn05574), EC 2.A.1.14.-
   Glucuronate [extracellular space] + H+ [extracellular space] <-> Glucuronate [cytosol] + H+ [cytosol]
   Genes: peg_89

60. chromate transport out via proton antiport (rxn05526), EC 2.A.51.-.-
   chromate [cytosol] + H+ [extracellular space] <-> H+ [cytosol] + chromate [extracellular space]
   Genes: peg_2599 and peg_2598

61. Cobalamin uptake in via ABC transport (rxn05515), EC 3.6.3.33
   H2O [cytosol] + ATP [cytosol] + Vitamin B12r [extracellular space] -> ADP [cytosol] + H+ [cytosol] + Vitamin B12r [cytosol] + Phosphate [cytosol]
   Genes: peg_1849

62. cadmium transport out via ABC system (rxn05516), EC 3.6.3.3, 3.6.3.46, 3.A.3.-.-
   H2O [cytosol] + ATP [cytosol] + Cd2+ [cytosol] -> ADP [cytosol] + H+ [cytosol] + Cd2+ [extracellular space] + Phosphate [cytosol]
   Genes: peg_1592

63. cadminum transport out via antiport (rxn05517)
   K+ [extracellular space] + Cd2+ [cytosol] + H+ [extracellular space] <-> K+ [cytosol] + H+ [cytosol] + Cd2+ [extracellular space]
   Genes: peg_3023

64. LYSt3r (rxn05305)
   L-Lysine [cytosol] + H+ [extracellular space] <-> H+ [cytosol] + L-Lysine [extracellular space]
   Genes: peg_1885

65. Zinc-ABC transport (rxn05150), EC 3.A.1.15.-, 7.2.2.s
   H2O [cytosol] + ATP [cytosol] + Zn2+ [extracellular space] -> ADP [cytosol] + H+ [cytosol] + Zn2+ [cytosol] + Phosphate [cytosol]
   Genes: peg_683 and peg_870 and peg_871

66. ZN2t4 (rxn05315)
   K+ [extracellular space] + Zn2+ [cytosol] + H+ [extracellular space] <-> K+ [cytosol] + H+ [cytosol] + Zn2+ [extracellular space]
   Genes: peg_3023

67. Copper transport via ABC system (rxn10481)
   Cu2+ [extracellular space] + H2O [cytosol] + ATP [cytosol] -> ADP [cytosol] + H+ [cytosol] + Cu2+ [cytosol] + Phosphate [cytosol]
   Genes: peg_1592

68. Copper export via ATPase (rxn05528), EC 3.6.3.-, 3.6.3.4, 3.A.3.-.-
   H2O [cytosol] + ATP [cytosol] + Cu2+ [cytosol] -> Cu2+ [extracellular space] + ADP [cytosol] + H+ [cytosol] + Phosphate [cytosol]
   Genes: peg_1592